One subsystem of SRR9220644.asm1 (Gibbons-Lab/2021_microbiome_course_data), a genome-scale metabolic model of an organism or community that the file does not name: 3 reactions and 2 genes.
The model file names no subsystems; reactions are grouped by the subsystem or pathway that their identifiers have in BiGG, VMH, KEGG or MetaCyc, so a group may be only a fragment of its pathway.

1. Dihydrofolate reductase (NAD+), EC 1.5.1.3
   7,8-Dihydrofolate + H+ + Nicotinamide adenine dinucleotide - reduced -> Nicotinamide adenine dinucleotide + 5,6,7,8-Tetrahydrofolate  (cytosol)
   Genes: k141_155_64

2. Glycine cleavage complex, EC 2.1.2.10
   S Aminomethyldihydrolipoylprotein CH6NS2X + 5,6,7,8-Tetrahydrofolate -> Dihydrolipolprotein H2S2X + 5,10-Methylenetetrahydrofolate + Ammonium  (cytosol)

3. FGFT_1
   N1-(5-Phospho-D-ribosyl)glycinamide + H2O + 5,10-Methenyltetrahydrofolate -> N2-Formyl-N1-(5-phospho-D-ribosyl)glycinamide + 2 H+ + 5,6,7,8-Tetrahydrofolate  (cytosol)
   Genes: k141_154_64

Genes: k141_155_64, k141_154_64

Subsystem: One carbon pool by folate